AGORA2 Clostridioides difficile 050 P50 2011: Vitamin B6 metabolism
Organism: Clostridioides difficile 050 P50 2011
10 reactions and 13 genes.

- H2O + O-Phospho-4-hydroxy-L-threonine => 4-Hydroxy-L-threonine + phosphate in the cytosol. 4-Hydroxy-L-threonine synthase (EC 4.2.3.1), encoded by WP_003430619.1 or HMPREF1123_RS05235.
- 4-Hydroxy-L-threonine + H+ <=> 3-Aminopropane-1,2-diol + CO2 in the cytosol. 4-Hydroxy-L-threonine decarboxylase, encoded by WP_003431030.1.
- D-Erythrose 4-phosphate + H2O + NAD+ <=> 4-Phospho-D-erythronate + 2 H+ + NADH in the cytosol. Erythrose 4-phosphate dehydrogenase (EC 1.2.1.72), encoded by 997828.4.3672.peg.
- 4-Phospho-D-erythronate + NAD+ <=> H+ + NADH + 2-Oxo-3-hydroxy-4-phosphobutanoate in the cytosol. Erythronate 4-phosphate (4per) dehydrogenase (EC 1.1.1.290), encoded by 997828.4.1455_4.peg.
- ATP + Pyridoxamine => ADP + H+ + Pyridoxamine 5-phosphate in the cytosol. Pyridoxamine Kinase (EC 2.7.1.35), encoded by HMPREF1123_RS03745 or (HMPREF1123_RS05230 or WP_021388001.1).
- H2O + O2 + Pyridoxamine 5-phosphate => Hydrogen peroxide + Ammonium + Pyridoxal 5-phosphate in the cytosol. Pyridoxamine 5-Phosphate Oxidase (EC 1.4.3.5), encoded by WP_032511608.1.
- H2O + O2 + Pyridoxal => 4-pyridoxate + Hydrogen peroxide in the cytosol. Pyridoxal Dehydrogenase (EC 1.2.3.8), encoded by WP_003429033.1 or WP_003429018.1 or WP_003430642.1.
- ATP + Pyridoxal => ADP + H+ + Pyridoxal 5-phosphate in the cytosol. Pyridoxal Kinase (EC 2.7.1.35), encoded by 997828.4.3109_11.peg.
- ATP + Pyridoxine => ADP + H+ + Pyridoxine 5-phosphate in the cytosol. Pyridoxine Kinase (EC 2.7.1.35), encoded by HMPREF1123_RS03745 or (HMPREF1123_RS05230 or WP_021388001.1).
- NAD+ + Pyridoxine 5-phosphate => H+ + NADH + Pyridoxal 5-phosphate in the cytosol. pyridoxine 5-phosphate oxidase (anaerboic (EC 1.4.3.5), no gene assigned.

Genes: WP_003430619.1, HMPREF1123_RS05235, 997828.4.3672.peg, WP_003431030.1, 997828.4.1455_4.peg, WP_032511608.1, HMPREF1123_RS03745, HMPREF1123_RS05230, WP_021388001.1, WP_003429033.1, WP_003429018.1, WP_003430642.1, 997828.4.3109_11.peg